Path2Models BMID000000141177: Zeatin biosynthesis
Organism: Buchnera aphidicola subsp. Baizongia pistaciae (strain Bp)
1 reaction and 1 gene.
The model assigns no subsystems; reactions are grouped by the KEGG pathway of their KEGG reaction, so a group may be only a fragment of its pathway. Arrows are two-way because the pipeline did not curate directions.

- Dimethylallyl diphosphate + polynucleotide <=> diphosphate(3-) + tRNA containing 6-isopentenyladenosine in the intracellular. delta2-isopentenyl-diphosphate:tRNA isopentenyltransferase (EC 2.5.1.75, 2.5.1.8), encoded by bbp514.